Fatty acid synthesis in Escherichia coli 93 0055
Subsystem of AGORA2 Escherichia coli 93 0055, a genome-scale metabolic model of Escherichia coli 93 0055, version 2.01. It holds 132 reactions and 13 genes.

1. 10-methyl-trans-undec-2-enoyl-ACPNAD+ oxidoreductase (A-specific) (EAR10M11x), EC 1.3.1.9
   10-methyl-trans-undec-2-enoyl-ACP + H+ + NADH → 10-methyl-undecanoyl-ACP + NAD+  (cytosol)
   Genes: BE32_RS16985

2. 10-methyl-undecanoyl-ACPmalonyl-[acyl-carrier-protein] C-acyltransferase (decarboxylating) (3OAS10M11), EC 2.3.1.41
   10-methyl-undecanoyl-ACP + H+ + Malonyl-[acyl-carrier protein] → 12-methyl-3-oxo-tridecanoyl-ACP + acyl carrier protein + CO2  (cytosol)
   Genes: BE32_RS18595 and (BE32_RS18575 or BE32_RS19360)

3. 12-methyl-3-oxo-tridecanoyl-ACPNADP+ oxidoreductase (3OAR12M13), EC 1.1.1.100
   12-methyl-3-oxo-tridecanoyl-ACP + H+ + NADPH ⇌ 12-methyl-3-hydroxy-tridecanoyl-ACP + NADP+  (cytosol)
   Genes: BE32_RS19380 or BE32_RS18585

4. Fatty-acyl-ACP synthase (n-C14:0ACP), reversed (FAS140ACPrev)
   acyl carrier protein + CO2 + H2O + Myristoyl-ACP (n-C14:0ACP) + 2 NADP+ → Dodecanoyl-ACP (n-C12:0ACP) + 3 H+ + Malonyl-[acyl-carrier protein] + 2 NADPH  (cytosol)

5. 3-oxoacyl-[acyl-carrier-protein] synthase (n-C14:0) (3OAS140), EC 2.3.1.41
   Dodecanoyl-ACP (n-C12:0ACP) + H+ + Malonyl-[acyl-carrier protein] → 3-Oxotetradecanoyl-[acyl-carrier protein] + acyl carrier protein + CO2  (cytosol)
   Genes: (BE32_RS18595 and (BE32_RS19360 or BE32_RS18575)) or BE32_RS11035

6. 3-oxoacyl-[acyl-carrier-protein] reductase (n-C14:0) (3OAR140), EC 1.1.1.100
   3-Oxotetradecanoyl-[acyl-carrier protein] + H+ + NADPH ⇌ (R)-3-Hydroxytetradecanoyl-[acyl-carrier protein] + NADP+  (cytosol)
   Genes: BE32_RS19380 or BE32_RS18585

7. 3-hydroxyacyl-[acyl-carrier-protein] dehydratase (n-C14:0) (3HAD140), EC 4.2.1.59
   (R)-3-Hydroxytetradecanoyl-[acyl-carrier protein] → H2O + trans-Tetradec-2-enoyl-[acyl-carrier protein]  (cytosol)

8. enoyl-[acyl-carrier-protein] reductase (NADH) (n-C14:0) (EAR140x), EC 1.3.1.9
   H+ + NADH + trans-Tetradec-2-enoyl-[acyl-carrier protein] → Myristoyl-ACP (n-C14:0ACP) + NAD+  (cytosol)
   Genes: BE32_RS16985

9. 3-oxoacyl-[acyl-carrier-protein] synthase (n-C16:0) (3OAS160), EC 2.3.1.41
   H+ + Malonyl-[acyl-carrier protein] + Myristoyl-ACP (n-C14:0ACP) → 3-Oxohexadecanoyl-[acyl-carrier protein] + acyl carrier protein + CO2  (cytosol)
   Genes: ((BE32_RS19360 or BE32_RS18575) and BE32_RS18595) or BE32_RS11035

10. 3-oxoacyl-[acyl-carrier-protein] reductase (n-C16:0) (3OAR160), EC 1.1.1.100
   3-Oxohexadecanoyl-[acyl-carrier protein] + H+ + NADPH ⇌ R-3-hydroxypalmitoyl-[acyl-carrier protein] + NADP+  (cytosol)
   Genes: BE32_RS18585 or BE32_RS19380

11. 3-hydroxyacyl-[acyl-carrier-protein] dehydratase (n-C16:0) (3HAD160), EC 4.2.1.59
   R-3-hydroxypalmitoyl-[acyl-carrier protein] → H2O + trans-Hexadec-2-enoyl-[acyl-carrier protein]  (cytosol)

12. enoyl-[acyl-carrier-protein] reductase (NADH) (n-C16:0) (EAR160x), EC 1.3.1.9
   H+ + NADH + trans-Hexadec-2-enoyl-[acyl-carrier protein] → NAD+ + Palmitoyl-ACP (n-C16:0ACP)  (cytosol)
   Genes: BE32_RS16985

13. 3-oxoacyl-[acyl-carrier-protein] synthase (n-C18:0) (3OAS180), EC 2.3.1.41
   H+ + Malonyl-[acyl-carrier protein] + Palmitoyl-ACP (n-C16:0ACP) → 3-Oxooctadecanoyl-[acyl-carrier protein] + acyl carrier protein + CO2  (cytosol)
   Genes: BE32_RS18595 and (BE32_RS18575 or BE32_RS19360)

14. 3-oxoacyl-[acyl-carrier-protein] reductase (n-C18:0) (3OAR180), EC 1.1.1.100
   3-Oxooctadecanoyl-[acyl-carrier protein] + H+ + NADPH ⇌ (R)-3-Hydroxyoctadecanoyl-[acyl-carrier protein] + NADP+  (cytosol)
   Genes: BE32_RS18585 or BE32_RS19380

15. 3-hydroxyacyl-[acyl-carrier-protein] dehydratase (n-C18:0) (3HAD180), EC 4.2.1.59
   (R)-3-Hydroxyoctadecanoyl-[acyl-carrier protein] → H2O + trans-octadec-2-enoyl-[acyl-carrier protein]  (cytosol)

16. enoyl-[acyl-carrier-protein] reductase (NADH) (n-C18:0) (EAR180x), EC 1.3.1.9
   H+ + NADH + trans-octadec-2-enoyl-[acyl-carrier protein] → NAD+ + Octadecanoyl-ACP (n-C18:0ACP)  (cytosol)
   Genes: BE32_RS16985

17. 3-oxoacyl-[acyl-carrier-protein] synthase (n-C10:0) (3OAS100), EC 2.3.1.41
   H+ + Malonyl-[acyl-carrier protein] + Octanoyl-ACP (n-C8:0ACP) → 3-Oxodecanoyl-[acyl-carrier protein] + acyl carrier protein + CO2  (cytosol)
   Genes: (BE32_RS18595 and (BE32_RS19360 or BE32_RS18575)) or BE32_RS11035

18. 3-oxoacyl-[acyl-carrier-protein] reductase (n-C10:0) (3OAR100), EC 1.1.1.100
   3-Oxodecanoyl-[acyl-carrier protein] + H+ + NADPH ⇌ (R)-3-Hydroxydecanoyl-[acyl-carrier protein] + NADP+  (cytosol)
   Genes: BE32_RS19380 or BE32_RS18585

19. 3-hydroxyacyl-[acyl-carrier-protein] dehydratase (n-C10:0) (3HAD100), EC 4.2.1.59
   (R)-3-Hydroxydecanoyl-[acyl-carrier protein] → H2O + trans-Dec-2-enoyl-[acyl-carrier protein]  (cytosol)

20. enoyl-[acyl-carrier-protein] reductase (NADH) (n-C10:0) (EAR100x), EC 1.3.1.9
   H+ + NADH + trans-Dec-2-enoyl-[acyl-carrier protein] → Decanoyl-ACP (n-C10:0ACP) + NAD+  (cytosol)
   Genes: BE32_RS16985

21. 3-oxoacyl-[acyl-carrier-protein] synthase (n-C12:0) (3OAS120), EC 2.3.1.41
   Decanoyl-ACP (n-C10:0ACP) + H+ + Malonyl-[acyl-carrier protein] → 3-Oxododecanoyl-[acyl-carrier protein] + acyl carrier protein + CO2  (cytosol)
   Genes: (BE32_RS18595 and (BE32_RS19360 or BE32_RS18575)) or BE32_RS11035

22. 3-oxoacyl-[acyl-carrier-protein] reductase (n-C12:0) (3OAR120), EC 1.1.1.100
   3-Oxododecanoyl-[acyl-carrier protein] + H+ + NADPH ⇌ (R)-3-Hydroxydodecanoyl-[acyl-carrier protein] + NADP+  (cytosol)
   Genes: BE32_RS19380 or BE32_RS18585

23. 3-hydroxyacyl-[acyl-carrier-protein] dehydratase (n-C12:0) (3HAD120), EC 4.2.1.59
   (R)-3-Hydroxydodecanoyl-[acyl-carrier protein] → H2O + trans-Dodec-2-enoyl-[acyl-carrier protein]  (cytosol)

24. enoyl-[acyl-carrier-protein] reductase (NADH) (n-C12:0) (EAR120x), EC 1.3.1.9
   H+ + NADH + trans-Dodec-2-enoyl-[acyl-carrier protein] → Dodecanoyl-ACP (n-C12:0ACP) + NAD+  (cytosol)
   Genes: BE32_RS16985

25. 10-methyl-dodecanoyl-ACPmalonyl-[acyl-carrier-protein] C-acyltransferase (decarboxylating) (3OAS10M12), EC 2.3.1.41
   10-methyl-dodecanoyl-ACP + H+ + Malonyl-[acyl-carrier protein] → 12-methyl-3-oxo-tetra-decanoyl-ACP + acyl carrier protein + CO2  (cytosol)
   Genes: (BE32_RS18575 or BE32_RS19360) and BE32_RS18595

26. 12-methyl-3-oxo-tetra-decanoyl-ACPNADP+ oxidoreductase (3OAR12M14), EC 1.1.1.100
   12-methyl-3-oxo-tetra-decanoyl-ACP + H+ + NADPH ⇌ 12-methyl-3-hydroxy-tetra-decanoyl-ACP + NADP+  (cytosol)
   Genes: BE32_RS19380 or BE32_RS18585

27. 12-methyl-3-hydroxy-tetra-decanoyl-ACP hydro-lyase (3HAD12M14), EC 4.2.1.59
   12-methyl-3-hydroxy-tetra-decanoyl-ACP → 12-methyl-trans-tetra-dec-2-enoyl-ACP + H2O  (cytosol)

28. 12-methyl-trans-tetra-dec-2-enoyl-ACPNAD+ oxidoreductase (A-specific) (EAR12M14x), EC 1.3.1.9
   12-methyl-trans-tetra-dec-2-enoyl-ACP + H+ + NADH → 12-methyl-tetra-decanoyl-ACP + NAD+  (cytosol)
   Genes: BE32_RS16985

29. 12-methyl-tetra-decanoyl-ACPmalonyl-[acyl-carrier-protein] C-acyltransferase (decarboxylating) (3OAS12M14), EC 2.3.1.41
   12-methyl-tetra-decanoyl-ACP + H+ + Malonyl-[acyl-carrier protein] → 14-methyl-3-oxo-hexa-decanoyl-ACP + acyl carrier protein + CO2  (cytosol)
   Genes: BE32_RS18595 and (BE32_RS18575 or BE32_RS19360)

30. 14-methyl-3-oxo-hexa-decanoyl-ACPNADP+ oxidoreductase (3OAR14M16), EC 1.1.1.100
   14-methyl-3-oxo-hexa-decanoyl-ACP + H+ + NADPH ⇌ 14-methyl-3-hydroxy-hexa-decanoyl-ACP + NADP+  (cytosol)
   Genes: BE32_RS18585 or BE32_RS19380

31. 14-methyl-3-hydroxy-hexa-decanoyl-ACP hydro-lyase (3HAD14M16), EC 4.2.1.59
   14-methyl-3-hydroxy-hexa-decanoyl-ACP → 14-methyl-trans-hexa-dec-2-enoyl-ACP + H2O  (cytosol)

32. 14-methyl-trans-hexa-dec-2-enoyl-ACPNAD+ oxidoreductase (A-specific) (EAR14M16x), EC 1.3.1.9
   14-methyl-trans-hexa-dec-2-enoyl-ACP + H+ + NADH → 14-methyl-hexa-decanoyl-ACP + NAD+  (cytosol)
   Genes: BE32_RS16985

33. 11-methyl-dodecanoyl-ACPmalonyl-[acyl-carrier-protein] C-acyltransferase (decarboxylating) (3OAS11M12), EC 2.3.1.41
   11-methyl-dodecanoyl-ACP + H+ + Malonyl-[acyl-carrier protein] → 13-methyl-3-oxo-tetra-decanoyl-ACP + acyl carrier protein + CO2  (cytosol)
   Genes: (BE32_RS18575 or BE32_RS19360) and BE32_RS18595

34. 13-methyl-3-oxo-tetra-decanoyl-ACPNADP+ oxidoreductase (3OAR13M14), EC 1.1.1.100
   13-methyl-3-oxo-tetra-decanoyl-ACP + H+ + NADPH ⇌ 13-methyl-3-hydroxy-tetra-decanoyl-ACP + NADP+  (cytosol)
   Genes: BE32_RS18585 or BE32_RS19380

35. 13-methyl-3-hydroxy-tetra-decanoyl-ACP hydro-lyase (3HAD13M14), EC 4.2.1.59
   13-methyl-3-hydroxy-tetra-decanoyl-ACP → 13-methyl-trans-tetra-dec-2-enoyl-ACP + H2O  (cytosol)

36. 13-methyl-trans-tetra-dec-2-enoyl-ACPNAD+ oxidoreductase (A-specific) (EAR13M14x), EC 1.3.1.9
   13-methyl-trans-tetra-dec-2-enoyl-ACP + H+ + NADH → 13-methyl-tetra-decanoyl-ACP + NAD+  (cytosol)
   Genes: BE32_RS16985

37. 13-methyl-tetra-decanoyl-ACPmalonyl-[acyl-carrier-protein] C-acyltransferase (decarboxylating) (3OAS13M14), EC 2.3.1.41
   13-methyl-tetra-decanoyl-ACP + H+ + Malonyl-[acyl-carrier protein] → 15-methyl-3-oxo-hexa-decanoyl-ACP + acyl carrier protein + CO2  (cytosol)
   Genes: (BE32_RS18575 or BE32_RS19360) and BE32_RS18595

38. 15-methyl-3-oxo-hexa-decanoyl-ACPNADP+ oxidoreductase (3OAR15M16), EC 1.1.1.100
   15-methyl-3-oxo-hexa-decanoyl-ACP + H+ + NADPH ⇌ 15-methyl-3-hydroxy-hexa-decanoyl-ACP + NADP+  (cytosol)
   Genes: BE32_RS19380 or BE32_RS18585

39. 15-methyl-3-hydroxy-hexa-decanoyl-ACP hydro-lyase (3HAD15M16), EC 4.2.1.59
   15-methyl-3-hydroxy-hexa-decanoyl-ACP → 15-methyl-trans-hexa-dec-2-enoyl-ACP + H2O  (cytosol)

40. 15-methyl-trans-hexa-dec-2-enoyl-ACPNAD+ oxidoreductase (A-specific) (EAR15M16x), EC 1.3.1.9
   15-methyl-trans-hexa-dec-2-enoyl-ACP + H+ + NADH → 15-methyl-hexa-decanoyl-ACP + NAD+  (cytosol)
   Genes: BE32_RS16985

41. 12-methyl-tridecanoyl-ACPmalonyl-[acyl-carrier-protein] C-acyltransferase (decarboxylating) (3OAS12M13), EC 2.3.1.41
   12-methyl-tridecanoyl-ACP + H+ + Malonyl-[acyl-carrier protein] → 14-methyl-3-oxo-pentadecanoyl-ACP + acyl carrier protein + CO2  (cytosol)
   Genes: (BE32_RS18575 or BE32_RS19360) and BE32_RS18595

42. 14-methyl-3-oxo-pentadecanoyl-ACPNADP+ oxidoreductase (3OAR14M15), EC 1.1.1.100
   14-methyl-3-oxo-pentadecanoyl-ACP + H+ + NADPH ⇌ 14-methyl-3-hydroxy-pentadecanoyl-ACP + NADP+  (cytosol)
   Genes: BE32_RS18585 or BE32_RS19380

43. 2-methylpropionyl-ACPmalonyl-[acyl-carrier-protein] C-acyltransferase (decarboxylating) (3OAS2M3), EC 2.3.1.41
   2-methylpropionyl-ACP,isobutyryl-ACP + H+ + Malonyl-[acyl-carrier protein] → 4-methyl-3-oxo-pentanoyl-ACP + acyl carrier protein + CO2  (cytosol)
   Genes: (BE32_RS19360 or BE32_RS18575) and BE32_RS18595

44. 4-methyl-3-oxo-pentanoyl-ACPNADP+ oxidoreductase (3OAR4M5), EC 1.1.1.100
   4-methyl-3-oxo-pentanoyl-ACP + H+ + NADPH ⇌ 4-methyl-3-hydroxy-pentanoyl-ACP + NADP+  (cytosol)
   Genes: BE32_RS18585 or BE32_RS19380

45. 3-methylbutanoyl-ACPmalonyl-[acyl-carrier-protein] C-acyltransferase (decarboxylating) (3OAS3M4), EC 2.3.1.41
   3-methylbutanoyl-ACP,isovaleryl-ACP + H+ + Malonyl-[acyl-carrier protein] → 5-methyl-3-oxo-hexanoyl-ACP + acyl carrier protein + CO2  (cytosol)
   Genes: (BE32_RS19360 or BE32_RS18575) and BE32_RS18595

46. 5-methyl-3-oxo-hexanoyl-ACPNADP+ oxidoreductase (3OAR5M6), EC 1.1.1.100
   5-methyl-3-oxo-hexanoyl-ACP + H+ + NADPH ⇌ 5-methyl-3-hydroxy-hexanoyl-ACP + NADP+  (cytosol)
   Genes: BE32_RS18585 or BE32_RS19380

47. 5-methyl-3-hydroxy-hexanoyl-ACP hydro-lyase (3HAD5M6), EC 4.2.1.59
   5-methyl-3-hydroxy-hexanoyl-ACP → 5-methyl-trans-hex-2-enoyl-ACP + H2O  (cytosol)

48. 5-methyl-trans-hex-2-enoyl-ACPNAD+ oxidoreductase (A-specific) (EAR5M6x), EC 1.3.1.9
   5-methyl-trans-hex-2-enoyl-ACP + H+ + NADH → 5-methyl-hexanoyl-ACP + NAD+  (cytosol)
   Genes: BE32_RS16985

49. 5-methyl-hexanoyl-ACPmalonyl-[acyl-carrier-protein] C-acyltransferase (decarboxylating) (3OAS5M6), EC 2.3.1.41
   5-methyl-hexanoyl-ACP + H+ + Malonyl-[acyl-carrier protein] → 7-methyl-3-oxo-octanoyl-ACP + acyl carrier protein + CO2  (cytosol)
   Genes: BE32_RS18595 and (BE32_RS18575 or BE32_RS19360)

50. 7-methyl-3-oxo-octanoyl-ACPNADP+ oxidoreductase (3OAR7M8), EC 1.1.1.100
   7-methyl-3-oxo-octanoyl-ACP + H+ + NADPH ⇌ 7-methyl-3-hydroxy-octanoyl-ACP + NADP+  (cytosol)
   Genes: BE32_RS19380 or BE32_RS18585

51. 7-methyl-3-hydroxy-octanoyl-ACP hydro-lyase (3HAD7M8), EC 4.2.1.59
   7-methyl-3-hydroxy-octanoyl-ACP → 7-methyl-trans-oct-2-enoyl-ACP + H2O  (cytosol)

52. 7-methyl-trans-oct-2-enoyl-ACPNAD+ oxidoreductase (A-specific) (EAR7M8x), EC 1.3.1.9
   7-methyl-trans-oct-2-enoyl-ACP + H+ + NADH → 7-methyl-octanoyl-ACP + NAD+  (cytosol)
   Genes: BE32_RS16985

53. 7-methyl-octanoyl-ACPmalonyl-[acyl-carrier-protein] C-acyltransferase (decarboxylating) (3OAS7M8), EC 2.3.1.41
   7-methyl-octanoyl-ACP + H+ + Malonyl-[acyl-carrier protein] → 9-methyl-3-oxo-decanoyl-ACP + acyl carrier protein + CO2  (cytosol)
   Genes: (BE32_RS19360 or BE32_RS18575) and BE32_RS18595

54. 9-methyl-3-oxo-decanoyl-ACPNADP+ oxidoreductase (3OAR9M10), EC 1.1.1.100
   9-methyl-3-oxo-decanoyl-ACP + H+ + NADPH ⇌ 9-methyl-3-hydroxy-decanoyl-ACP + NADP+  (cytosol)
   Genes: BE32_RS18585 or BE32_RS19380

55. 9-methyl-3-hydroxy-decanoyl-ACP hydro-lyase (3HAD9M10), EC 4.2.1.59
   9-methyl-3-hydroxy-decanoyl-ACP → 9-methyl-trans-dec-2-enoyl-ACP + H2O  (cytosol)

56. 9-methyl-trans-dec-2-enoyl-ACPNAD+ oxidoreductase (A-specific) (EAR9M10x), EC 1.3.1.9
   9-methyl-trans-dec-2-enoyl-ACP + H+ + NADH → 9-methyl-decanoyl-ACP + NAD+  (cytosol)
   Genes: BE32_RS16985

57. 9-methyl-decanoyl-ACPmalonyl-[acyl-carrier-protein] C-acyltransferase (decarboxylating) (3OAS9M10), EC 2.3.1.41
   9-methyl-decanoyl-ACP + H+ + Malonyl-[acyl-carrier protein] → 11-methyl-3-oxo-dodecanoyl-ACP + acyl carrier protein + CO2  (cytosol)
   Genes: BE32_RS18595 and (BE32_RS18575 or BE32_RS19360)

58. 11-methyl-3-oxo-dodecanoyl-ACPNADP+ oxidoreductase (3OAR11M12), EC 1.1.1.100
   11-methyl-3-oxo-dodecanoyl-ACP + H+ + NADPH ⇌ 11-methyl-3-hydroxy-dodecanoyl-ACP + NADP+  (cytosol)
   Genes: BE32_RS19380 or BE32_RS18585

59. 11-methyl-3-hydroxy-dodecanoyl-ACP hydro-lyase (3HAD11M12), EC 4.2.1.59
   11-methyl-3-hydroxy-dodecanoyl-ACP → 11-methyl-trans-dodec-2-enoyl-ACP + H2O  (cytosol)

60. 11-methyl-trans-dodec-2-enoyl-ACPNAD+ oxidoreductase (A-specific) (EAR11M12x), EC 1.3.1.9
   11-methyl-trans-dodec-2-enoyl-ACP + H+ + NADH → 11-methyl-dodecanoyl-ACP + NAD+  (cytosol)
   Genes: BE32_RS16985

61. 4-methyl-3-oxo-hexanoyl-ACPmalonyl-[acyl-carrier-protein] C-acyltransferase (decarboxylating) (3OAS4M3O6), EC 2.3.1.41
   2-methylbutanoyl-ACP,2-methylbutyryl-ACP + H+ + Malonyl-[acyl-carrier protein] → 4-methyl-3-oxo-hexanoyl-ACP + acyl carrier protein + CO2  (cytosol)
   Genes: BE32_RS18595 and (BE32_RS19360 or BE32_RS18575)

62. 4-methyl-3-oxo-hexanoyl-ACPNADP+ oxidoreductase (3OAR4M6), EC 1.1.1.100
   4-methyl-3-oxo-hexanoyl-ACP + H+ + NADPH ⇌ 4-methyl-3-hydroxy-hexanoyl-ACP + NADP+  (cytosol)
   Genes: BE32_RS18585 or BE32_RS19380

63. 4-methyl-3-hydroxy-hexanoyl-ACP hydro-lyase (3HAD4M6), EC 4.2.1.59
   4-methyl-3-hydroxy-hexanoyl-ACP → 4-methyl-trans-hex-2-enoyl-ACP + H2O  (cytosol)

64. 4-methyl-trans-hex-2-enoyl-ACPNAD+ oxidoreductase (A-specific) (EAR4M6x), EC 1.3.1.9
   4-methyl-trans-hex-2-enoyl-ACP + H+ + NADH → 4-methyl-hexanoyl-ACP + NAD+  (cytosol)
   Genes: BE32_RS16985

65. 4-methyl-hexanoyl-ACPmalonyl-[acyl-carrier-protein] C-acyltransferase (decarboxylating) (3OAS4M6), EC 2.3.1.41
   4-methyl-hexanoyl-ACP + H+ + Malonyl-[acyl-carrier protein] → 6-methyl-3-oxo-octanoyl-ACP + acyl carrier protein + CO2  (cytosol)
   Genes: (BE32_RS18575 or BE32_RS19360) and BE32_RS18595

66. 6-methyl-3-oxo-octanoyl-ACPNADP+ oxidoreductase (3OAR6M8), EC 1.1.1.100
   6-methyl-3-oxo-octanoyl-ACP + H+ + NADPH ⇌ 6-methyl-3-hydroxy-octanoyl-ACP + NADP+  (cytosol)
   Genes: BE32_RS18585 or BE32_RS19380

67. 6-methyl-3-hydroxy-octanoyl-ACP hydro-lyase (3HAD6M8), EC 4.2.1.59
   6-methyl-3-hydroxy-octanoyl-ACP → 6-methyl-trans-oct-2-enoyl-ACP + H2O  (cytosol)

68. 6-methyl-trans-oct-2-enoyl-ACPNAD+ oxidoreductase (A-specific) (EAR6M8x), EC 1.3.1.9
   6-methyl-trans-oct-2-enoyl-ACP + H+ + NADH → 6-methyl-octanoyl-ACP + NAD+  (cytosol)
   Genes: BE32_RS16985

69. 6-methyl-octanoyl-ACPmalonyl-[acyl-carrier-protein] C-acyltransferase (decarboxylating) (3OAS6M8), EC 2.3.1.41
   6-methyl-octanoyl-ACP + H+ + Malonyl-[acyl-carrier protein] → 8-methyl-3-oxo-decanoyl-ACP + acyl carrier protein + CO2  (cytosol)
   Genes: (BE32_RS19360 or BE32_RS18575) and BE32_RS18595

70. 8-methyl-3-oxo-decanoyl-ACPNADP+ oxidoreductase (3OAR8M10), EC 1.1.1.100
   8-methyl-3-oxo-decanoyl-ACP + H+ + NADPH ⇌ 8-methyl-3-hydroxy-decanoyl-ACP + NADP+  (cytosol)
   Genes: BE32_RS19380 or BE32_RS18585

71. 8-methyl-3-hydroxy-decanoyl-ACP hydro-lyase (3HAD8M10), EC 4.2.1.59
   8-methyl-3-hydroxy-decanoyl-ACP → 8-methyl-trans-dec-2-enoyl-ACP + H2O  (cytosol)

72. 8-methyl-trans-dec-2-enoyl-ACPNAD+ oxidoreductase (A-specific) (EAR8M10x), EC 1.3.1.9
   8-methyl-trans-dec-2-enoyl-ACP + H+ + NADH → 8-methyl-decanoyl-ACP + NAD+  (cytosol)
   Genes: BE32_RS16985

73. 8-methyl-decanoyl-ACPmalonyl-[acyl-carrier-protein] C-acyltransferase (decarboxylating) (3OAS8M10), EC 2.3.1.41
   8-methyl-decanoyl-ACP + H+ + Malonyl-[acyl-carrier protein] → 10-methyl-3-oxo-dodecanoyl-ACP + acyl carrier protein + CO2  (cytosol)
   Genes: (BE32_RS18575 or BE32_RS19360) and BE32_RS18595

74. 10-methyl-3-oxo-dodecanoyl-ACPNADP+ oxidoreductase (3OAR10M12), EC 1.1.1.100
   10-methyl-3-oxo-dodecanoyl-ACP + H+ + NADPH ⇌ 10-methyl-3-hydroxy-dodecanoyl-ACP + NADP+  (cytosol)
   Genes: BE32_RS18585 or BE32_RS19380

75. 10-methyl-3-hydroxy-dodecanoyl-ACP hydro-lyase (3HAD10M12), EC 4.2.1.59
   10-methyl-3-hydroxy-dodecanoyl-ACP → 10-methyl-trans-dodec-2-enoyl-ACP + H2O  (cytosol)

76. 10-methyl-trans-dodec-2-enoyl-ACPNAD+ oxidoreductase (A-specific) (EAR10M12x), EC 1.3.1.9
   10-methyl-trans-dodec-2-enoyl-ACP + H+ + NADH → 10-methyl-dodecanoyl-ACP + NAD+  (cytosol)
   Genes: BE32_RS16985

77. 4-methyl-pentanoyl-ACPmalonyl-[acyl-carrier-protein] C-acyltransferase (decarboxylating) (3OAS4M5), EC 2.3.1.41
   4-methyl-pentanoyl-ACP + H+ + Malonyl-[acyl-carrier protein] → 6-methyl-3-oxo-heptanoyl-ACP + acyl carrier protein + CO2  (cytosol)
   Genes: BE32_RS18595 and (BE32_RS18575 or BE32_RS19360)

78. 6-methyl-3-oxo-heptanoyl-ACPNADP+ oxidoreductase (3OAR6M7), EC 1.1.1.100
   6-methyl-3-oxo-heptanoyl-ACP + H+ + NADPH ⇌ 6-methyl-3-hydroxy-heptanoyl-ACP + NADP+  (cytosol)
   Genes: BE32_RS18585 or BE32_RS19380

79. 3-oxoacyl-[acyl-carrier-protein] synthase (n-C6:0) (3OAS60), EC 2.3.1.41
   Butyryl-ACP (n-C4:0ACP) + H+ + Malonyl-[acyl-carrier protein] → 3-Oxohexanoyl-[acyl-carrier protein] + acyl carrier protein + CO2  (cytosol)
   Genes: (BE32_RS18595 and (BE32_RS18575 or BE32_RS19360)) or BE32_RS11035

80. 3-oxoacyl-[acyl-carrier-protein] reductase (n-C6:0) (3OAR60), EC 1.1.1.100
   3-Oxohexanoyl-[acyl-carrier protein] + H+ + NADPH ⇌ (R)-3-Hydroxyhexanoyl-[acyl-carrier protein] + NADP+  (cytosol)
   Genes: BE32_RS19380 or BE32_RS18585

81. 3-hydroxyacyl-[acyl-carrier-protein] dehydratase (n-C6:0) (3HAD60), EC 4.2.1.59
   (R)-3-Hydroxyhexanoyl-[acyl-carrier protein] → H2O + trans-Hex-2-enoyl-[acyl-carrier protein]  (cytosol)

82. enoyl-[acyl-carrier-protein] reductase (NADH) (n-C6:0) (EAR60x), EC 1.3.1.9
   H+ + NADH + trans-Hex-2-enoyl-[acyl-carrier protein] → Hexanoyl-ACP (n-C6:0ACP) + NAD+  (cytosol)
   Genes: BE32_RS16985

83. 3-oxoacyl-[acyl-carrier-protein] synthase (n-C8:0) (3OAS80), EC 2.3.1.41
   H+ + Hexanoyl-ACP (n-C6:0ACP) + Malonyl-[acyl-carrier protein] → 3-Oxooctanoyl-[acyl-carrier protein] + acyl carrier protein + CO2  (cytosol)
   Genes: (BE32_RS18595 and (BE32_RS18575 or BE32_RS19360)) or BE32_RS11035

84. 3-oxoacyl-[acyl-carrier-protein] reductase (n-C8:0) (3OAR80), EC 1.1.1.100
   3-Oxooctanoyl-[acyl-carrier protein] + H+ + NADPH ⇌ (R)-3-Hydroxyoctanoyl-[acyl-carrier protein] + NADP+  (cytosol)
   Genes: BE32_RS18585 or BE32_RS19380

85. 3-hydroxyacyl-[acyl-carrier-protein] dehydratase (n-C8:0) (3HAD80), EC 4.2.1.59
   (R)-3-Hydroxyoctanoyl-[acyl-carrier protein] → H2O + trans-Oct-2-enoyl-[acyl-carrier protein]  (cytosol)

86. enoyl-[acyl-carrier-protein] reductase (NADH) (n-C8:0) (EAR80x), EC 1.3.1.9
   H+ + NADH + trans-Oct-2-enoyl-[acyl-carrier protein] → NAD+ + Octanoyl-ACP (n-C8:0ACP)  (cytosol)
   Genes: BE32_RS16985

87. 6-methyl-heptanoyl-ACPmalonyl-[acyl-carrier-protein] C-acyltransferase (decarboxylating) (3OAS6M7), EC 2.3.1.41
   6-methyl-heptanoyl-ACP + H+ + Malonyl-[acyl-carrier protein] → 8-methyl-3-oxo-nonanoyl-ACP + acyl carrier protein + CO2  (cytosol)
   Genes: (BE32_RS18575 or BE32_RS19360) and BE32_RS18595

88. 8-methyl-3-oxo-nonanoyl-ACPNADP+ oxidoreductase (3OAR8M9), EC 1.1.1.100
   8-methyl-3-oxo-nonanoyl-ACP + H+ + NADPH ⇌ 8-methyl-3-hydroxy-nonanoyl-ACP + NADP+  (cytosol)
   Genes: BE32_RS18585 or BE32_RS19380

89. 8-methyl-nonanoyl-ACPmalonyl-[acyl-carrier-protein] C-acyltransferase (decarboxylating) (3OAS8M9), EC 2.3.1.41
   8-methyl-nonanoyl-ACP + H+ + Malonyl-[acyl-carrier protein] → 10-methyl-3-oxo-undecanoyl-ACP + acyl carrier protein + CO2  (cytosol)
   Genes: (BE32_RS19360 or BE32_RS18575) and BE32_RS18595

90. 10-methyl-3-oxo-undecanoyl-ACPNADP+ oxidoreductase (3OAR10M11), EC 1.1.1.100
   10-methyl-3-oxo-undecanoyl-ACP + H+ + NADPH ⇌ 10-methyl-3-hydroxy-undecanoyl-ACP + NADP+  (cytosol)
   Genes: BE32_RS18585 or BE32_RS19380

91. beta-ketoacyl-ACP synthase (KAS14), EC 2.3.1.41
   Acetyl-ACP + H+ + Malonyl-[acyl-carrier protein] → acyl carrier protein + Acetoacetyl-ACP + CO2  (cytosol)
   Genes: ((BE32_RS18575 or BE32_RS19360) and BE32_RS18595) or BE32_RS11035

92. 3-oxoacyl-[acyl-carrier-protein] reductase (n-C4:0) (3OAR40), EC 1.1.1.100
   Acetoacetyl-ACP + H+ + NADPH ⇌ (3R)-3-Hydroxyacyl-[acyl-carrier protein] + NADP+  (cytosol)
   Genes: BE32_RS18585 or BE32_RS19380

93. 3-hydroxyacyl-[acyl-carrier-protein] dehydratase (n-C4:0) (3HAD40), EC 4.2.1.59
   (3R)-3-Hydroxyacyl-[acyl-carrier protein] → But-2-enoyl-[acyl-carrier protein] + H2O  (cytosol)

94. enoyl-[acyl-carrier-protein] reductase (NADH) (n-C4:0) (EAR40x), EC 1.3.1.9
   But-2-enoyl-[acyl-carrier protein] + H+ + NADH → Butyryl-ACP (n-C4:0ACP) + NAD+  (cytosol)
   Genes: BE32_RS16985

95. 12-methyl-trans-tridec-2-enoyl-ACPNAD+ oxidoreductase (A-specific) (EAR12M13x), EC 1.3.1.9
   12-methyl-trans-tridec-2-enoyl-ACP + H+ + NADH → 12-methyl-tridecanoyl-ACP + NAD+  (cytosol)
   Genes: BE32_RS16985

96. 14-methyl-trans-pentadec-2-enoyl-ACPNAD+ oxidoreductase (A-specific) (EAR14M15x), EC 1.3.1.9
   14-methyl-trans-pentadec-2-enoyl-ACP + H+ + NADH → 14-methyl-pentadecanoyl-ACP + NAD+  (cytosol)
   Genes: BE32_RS16985

97. 4-methyl-trans-pent-2-enoyl-ACPNAD+ oxidoreductase (A-specific) (EAR4M5x), EC 1.3.1.9
   4-methyl-trans-pent-2-enoyl-ACP + H+ + NADH → 4-methyl-pentanoyl-ACP + NAD+  (cytosol)
   Genes: BE32_RS16985

98. 6-methyl-trans-hept-2-enoyl-ACPNAD+ oxidoreductase (A-specific) (EAR6M7x), EC 1.3.1.9
   6-methyl-trans-hept-2-enoyl-ACP + H+ + NADH → 6-methyl-heptanoyl-ACP + NAD+  (cytosol)
   Genes: BE32_RS16985

99. 8-methyl-trans-non-2-enoyl-ACPNAD+ oxidoreductase (A-specific) (EAR8M9x), EC 1.3.1.9
   8-methyl-trans-non-2-enoyl-ACP + H+ + NADH → 8-methyl-nonanoyl-ACP + NAD+  (cytosol)
   Genes: BE32_RS16985

100. 3-hydroxyacyl-CoA dehydratase (3-hydroxyisobutyryl-CoA) (ECOAH12), EC 4.2.1.17
   2-Methylprop-2-enoyl-CoA + H2O → (S)-3-Hydroxyisobutyryl-CoA  (cytosol)
   Genes: BE32_RS03445 or BE32_RS10950

101. 2-Methylprop-2-enoyl-CoA (2-Methylbut-2-enoyl-CoA) (ECOAH9), EC 4.2.1.17
   2-methylcrotonoyl-CoA(4-) + H2O ⇌ (2S,3S)-3-hydroxy-2-methylbutanoyl-CoA(4-)  (cytosol)
   Genes: BE32_RS10950 or BE32_RS03445

102. 3-hydroxyacyl-CoA dehydrogenase (2-Methylacetoacetyl-CoA) (HACD9), EC 1.1.1.35
   (2S,3S)-3-hydroxy-2-methylbutanoyl-CoA(4-) + NAD+ ⇌ 2-methylacetoacetyl-CoA(4-) + H+ + NADH  (cytosol)
   Genes: ((BE32_RS10950 or BE32_RS03445) and unknown gene) or (BE32_RS10950 or BE32_RS03445)

103. Fatty-Acid- Coenzyme A Ligase (Tetradecanoate) (FACOAL140i), EC 6.2.1.3
   ATP + CoA + tetradecanoate (n-C14:0) → AMP + Diphosphate + Tetradecanoyl-CoA (n-C14:0CoA)  (cytosol)
   Genes: WP_000954308.1 or BE32_RS13920

104. C160 Fatty Acid Activation (FACOAL160i), EC 6.2.1.3
   ATP + CoA + Hexadecanoate (n-C16:0) → AMP + Palmitoyl-CoA (n-C16:0CoA) + Diphosphate  (cytosol)
   Genes: BE32_RS13920 or WP_000954308.1

105. Fatty-Acid- Coenzyme A Ligase (Hexadecenoate) (FACOAL161)
   ATP + CoA + Hexadecenoate (n-C16:1) ⇌ AMP + Hexadecenoyl-CoA (n-C16:1CoA) + Diphosphate  (cytosol)
   Genes: WP_000954308.1 or BE32_RS13920

106. C180 Fatty Acid Activation (FACOAL180i), EC 6.2.1.3
   ATP + CoA + octadecanoate (n-C18:0) → AMP + Diphosphate + Stearoyl-CoA (n-C18:0CoA)  (cytosol)
   Genes: BE32_RS13920 or WP_000954308.1

107. C181 Fatty Acid Activation (FACOAL181i), EC 6.2.1.3
   ATP + CoA + octadecenoate (n-C18:1) → AMP + Octadecenoyl-CoA (n-C18:1CoA) + Diphosphate  (cytosol)
   Genes: BE32_RS13920 or WP_000954308.1

108. fatty-acid--CoA ligase (ANTEISO15) (FACOALAI15), EC 6.2.1.3
   ATP + CoA + Fatty acid (Anteiso-C15:0) ⇌ fa4coa,Anteiso-C15:0 CoA Anteisopentadecanoyl-CoA + AMP + Diphosphate  (cytosol)
   Genes: BE32_RS13920 or WP_000954308.1

109. fatty-acid--CoA ligase (ANTEISO17) (FACOALAI17), EC 6.2.1.3
   ATP + CoA + Fatty acid (Anteiso-C17:0) ⇌ fa12coa,Anteiso-C17:0 CoA Anteisoheptadecanoyl-CoA + AMP + Diphosphate  (cytosol)
   Genes: WP_000954308.1 or BE32_RS13920

110. fatty-acid--CoA ligase (ISO14) (FACOALI14), EC 6.2.1.3
   ATP + CoA + Fatty acid (Iso-C14:0) ⇌ AMP + fa1coa,Iso-C14:0 CoA Isotetradecanoyl-CoA + Diphosphate  (cytosol)
   Genes: WP_000954308.1 or BE32_RS13920

111. fatty-acid--CoA ligase (ISO15) (FACOALI15), EC 6.2.1.3
   ATP + CoA + Fatty acid (Iso-C15:0) ⇌ AMP + fa3coa,Iso-C15:0 CoA Isopentadecanoyl-CoA + Diphosphate  (cytosol)
   Genes: BE32_RS13920 or WP_000954308.1

112. fatty-acid--CoA ligase (ISO16) (FACOALI16), EC 6.2.1.3
   ATP + CoA + Fatty acid (iso-C16:0) ⇌ AMP + fa6coa,Iso-C16:0 CoA Isohexadecanoyl-CoA + Diphosphate  (cytosol)
   Genes: BE32_RS13920 or WP_000954308.1

113. fatty-acid--CoA ligase (ISO17) (FACOALI17), EC 6.2.1.3
   ATP + CoA + Fatty acid (Iso-C17:0) ⇌ AMP + fa11coa, Iso-C17:0 CoA Isoheptadecanoyl-CoA + Diphosphate  (cytosol)
   Genes: BE32_RS13920 or WP_000954308.1

114. 3-hydroxyacyl-CoA dehydrogenase (acetoacetyl-CoA) (HACD1), EC 1.1.1.35
   Acetoacetyl-CoA + H+ + NADH ⇌ (S)-3-hydroxybutanoyl-CoA(4-) + NAD+  (cytosol)
   Genes: (unknown gene and (BE32_RS03445 or BE32_RS10950)) or (BE32_RS03445 or BE32_RS10950)

115. 3-hydroxyacyl-CoA dehydratase (3-hydroxybutanoyl-CoA) (ECOAH1), EC 4.2.1.17
   (S)-3-hydroxybutanoyl-CoA(4-) ⇌ crotonoyl-CoA(4-) + H2O  (cytosol)
   Genes: BE32_RS10950 or BE32_RS03445

116. 3-hydroxyacyl-CoA dehydrogenase (3-oxohexanoyl-CoA) (HACD2), EC 1.1.1.35
   3-Oxohexanoyl-CoA + H+ + NADH ⇌ (S)-3-Hydroxyhexanoyl-CoA + NAD+  (cytosol)
   Genes: ((BE32_RS03445 or BE32_RS10950) and unknown gene) or (BE32_RS03445 or BE32_RS10950)

117. 3-hydroxyacyl-CoA dehydrogenase (3-oxooctanoyl-CoA) (HACD3), EC 1.1.1.35
   3-Oxooctanoyl-CoA + H+ + NADH ⇌ (S)-3-Hydroxyoctanoyl-CoA + NAD+  (cytosol)
   Genes: ((BE32_RS10950 or BE32_RS03445) and unknown gene) or (BE32_RS10950 or BE32_RS03445)

118. 3-hydroxyacyl-CoA dehydratase (3-hydroxyoctanoyl-CoA) (ECOAH3), EC 4.2.1.17
   (S)-3-Hydroxyoctanoyl-CoA ⇌ H2O + trans-Oct-2-enoyl-CoA  (cytosol)
   Genes: BE32_RS03445 or BE32_RS10950

119. 3-hydroxyacyl-CoA dehydrogenase (3-oxodecanoyl-CoA) (HACD4), EC 1.1.1.35
   3-Oxodecanoyl-CoA + H+ + NADH ⇌ (S)-3-Hydroxydecanoyl-CoA + NAD+  (cytosol)
   Genes: (unknown gene and (BE32_RS03445 or BE32_RS10950)) or (BE32_RS10950 or BE32_RS03445)

120. 3-hydroxyacyl-CoA dehydratase (3-hydroxydecanoyl-CoA) (ECOAH4), EC 4.2.1.17
   (S)-3-Hydroxydecanoyl-CoA ⇌ trans-Dec-2-enoyl-CoA + H2O  (cytosol)
   Genes: BE32_RS10950 or BE32_RS03445

121. 3-hydroxyacyl-CoA dehydrogenase (3-oxododecanoyl-CoA) (HACD5), EC 1.1.1.35
   3-Oxododecanoyl-CoA + H+ + NADH ⇌ (S)-3-Hydroxydodecanoyl-CoA + NAD+  (cytosol)
   Genes: (unknown gene and (BE32_RS03445 or BE32_RS10950)) or (BE32_RS10950 or BE32_RS03445)

122. 3-hydroxyacyl-CoA dehydratase (3-hydroxydodecanoyl-CoA) (ECOAH5), EC 4.2.1.17
   (S)-3-Hydroxydodecanoyl-CoA ⇌ trans-Dodec-2-enoyl-CoA + H2O  (cytosol)
   Genes: BE32_RS10950 or BE32_RS03445

123. 3-hydroxyacyl-CoA dehydrogenase (3-oxotetradecanoyl-CoA) (HACD6), EC 1.1.1.35
   3-Oxotetradecanoyl-CoA + H+ + NADH ⇌ (S)-3-Hydroxytetradecanoyl-CoA + NAD+  (cytosol)
   Genes: ((BE32_RS03445 or BE32_RS10950) and unknown gene) or (BE32_RS03445 or BE32_RS10950)

124. 3-hydroxyacyl-CoA dehydratase (3-hydroxytetradecanoyl-CoA) (ECOAH6), EC 4.2.1.17
   (S)-3-Hydroxytetradecanoyl-CoA ⇌ H2O + trans-Tetradec-2-enoyl-CoA  (cytosol)
   Genes: BE32_RS03445 or BE32_RS10950

125. 3-hydroxyacyl-CoA dehydrogenase (3-oxohexadecanoyl-CoA) (HACD7), EC 1.1.1.35
   3-oxopalmitoyl-CoA(4-) + H+ + NADH ⇌ (S)-3-Hydroxyhexadecanoyl-CoA + NAD+  (cytosol)
   Genes: (unknown gene and (BE32_RS03445 or BE32_RS10950)) or (BE32_RS03445 or BE32_RS10950)

126. 3-hydroxyacyl-CoA dehydratase (3-hydroxyhexadecanoyl-CoA) (ECOAH7), EC 4.2.1.17
   (S)-3-Hydroxyhexadecanoyl-CoA ⇌ H2O + trans-Hexadec-2-enoyl-CoA  (cytosol)
   Genes: BE32_RS03445 or BE32_RS10950

127. 3-hydroxyadipyl-CoA dehydrogenase (NADH) (HADPCOADH3), EC 1.1.1.35
   (3S)-3-Hydroxyadipyl-CoA + NAD+ → H+ + NADH + 3-Oxoadipyl-CoA  (cytosol)
   Genes: ((BE32_RS03445 or BE32_RS10950) and unknown gene) or (BE32_RS03445 or BE32_RS10950)

128. Palmitoyl Coenzyme A Hydrolase (RE0578C)
   docosanoylcoa + H2O ⇌ CoA + Behenic acid + H+  (cytosol)
   Genes: BE32_RS23285 or BE32_RS11835

129. Palmitoyl Coenzyme A Hydrolase (RE0579C), EC 3.1.2.2
   H2O + tetracosanoyl-CoA (n-C24:0CoA) ⇌ CoA + H+ + lignocerate  (cytosol)
   Genes: BE32_RS11835 or BE32_RS23285

130. RE3237 (RE3237C)
   H2O + nervonyl coenzyme A ⇌ CoA + H+ + nervonate  (cytosol)
   Genes: BE32_RS23285 or BE32_RS11835

131. RE3238 (RE3238C)
   11-cis-eicosenoyl-CoA + H2O ⇌ Eicosenoic acid + CoA + H+  (cytosol)
   Genes: BE32_RS11835 or BE32_RS23285

132. RE3239 (RE3239C)
   cis-13-docosenoyl-CoA + H2O ⇌ CoA + docosenoic acid (C22:1) + H+  (cytosol)
   Genes: BE32_RS11835 or BE32_RS23285

Genes: BE32_RS19380, BE32_RS18585, BE32_RS18595, BE32_RS19360, BE32_RS18575, BE32_RS11035, BE32_RS16985, BE32_RS10950, BE32_RS03445, WP_000954308.1, BE32_RS13920, BE32_RS23285, BE32_RS11835